Tepidimicrobiaceae_MAG_11__testmultiplegenomes_RAST_fbamodel_SEED_model (TheMEMOLab/SalmonMicrobialGenomeAtlas_SMGA): Fructose and mannose metabolism
Organism: an organism or community that the file does not name
5 reactions and 4 genes.
The model file names no subsystems; reactions are grouped by the subsystem or pathway that their identifiers have in BiGG, VMH, KEGG or MetaCyc, so a group may be only a fragment of its pathway.

1. D-Fructose 1-phosphate D-glyceraldehyde-3-phosphate-lyase (rxn01870_c0), EC 4.1.2.13
   D-fructose-1-phosphate <=> Glycerone-phosphate + D-Glyceraldehyde  (cytosol_0)
   Genes: Tepidimicrobiaceae_MAG_11__testmultiplegenomes.RAST.CDS.1458

2. D-sorbitol-6-phosphate:NAD 2-oxidoreductase (rxn03886_c0), EC 1.1.1.140
   NAD + Sorbitol 6-phosphate <=> NADH + H+ + D-fructose-6-phosphate  (cytosol_0)
   Genes: Tepidimicrobiaceae_MAG_11__testmultiplegenomes.RAST.CDS.924

3. D-Mannose 6-phosphate 1,6-phosphomutase (rxn01329_c0), EC 5.4.2.8
   D-mannose-6-phosphate <=> D-Mannose1-phosphate  (cytosol_0)
   Genes: Tepidimicrobiaceae_MAG_11__testmultiplegenomes.RAST.CDS.1641 or Tepidimicrobiaceae_MAG_11__testmultiplegenomes.RAST.CDS.721

4. GTP:alpha-D-mannose-1-phosphate guanylyltransferase (rxn00641_c0), EC 2.7.7.13
   GTP + D-Mannose1-phosphate => PPi + GDP-mannose  (cytosol_0)
   Genes: Tepidimicrobiaceae_MAG_11__testmultiplegenomes.RAST.CDS.721

5. GDP:D-mannose-1-phosphate guanylyltransferase (rxn00640_c0), EC 2.7.7.22
   GDP + D-Mannose1-phosphate => Phosphate + GDP-mannose  (cytosol_0)
   Genes: Tepidimicrobiaceae_MAG_11__testmultiplegenomes.RAST.CDS.721